Purine metabolism in Bordetella trematum
Subsystem of KBase model GCF_900078695.1, a genome-scale metabolic model of Bordetella trematum. It holds 44 reactions and 29 genes.
The model file names no subsystems; reactions are grouped by the subsystem or pathway that their identifiers have in BiGG, VMH, KEGG or MetaCyc, so a group may be only a fragment of its pathway.

reaction | equation | compartment | EC | gene rule | PMID
guanosine-3',5'-bis(diphosphate) 3'-diphosphohydrolase | H2O + Guanosine 3',5'-bis(diphosphate) -> PPi + GDP | cytosol | 3.1.7.2 | A6744_RS15540 | -
ATP:AMP phosphotransferase | ATP + AMP + H+ <-> 2 ADP | cytosol | 2.7.4.3 | A6744_RS17915 | -
AMP phosphoribohydrolase | H2O + AMP <-> ribose-5-phosphate + Adenine | cytosol | 3.2.2.4 | A6744_RS15570 | -
AMP:diphosphate phospho-D-ribosyltransferase | PRPP + Adenine -> PPi + AMP + H+ | cytosol | 2.4.2.7, 2.4.2.8 | A6744_RS04185 | -
Adenosine:phosphate alpha-D-ribosyltransferase | Phosphate + Adenosine <-> Adenine + Ribose 1-phosphate | cytosol | 2.4.2.1 | A6744_RS04810 | -
Deoxyadenosine:orthophosphate ribosyltransferase | Phosphate + Deoxyadenosine <-> Adenine + deoxyribose-1-phosphate | cytosol | 2.4.2.1 | A6744_RS04810 | -
Deoxyguanosine:orthophosphate ribosyltransferase | Phosphate + Deoxyguanosine <-> Guanine + deoxyribose-1-phosphate | cytosol | 2.4.2.1, 2.4.2.4 | A6744_RS04810 | -
guanosine:phosphate alpha-D-ribosyltransferase | Phosphate + Guanosine <-> Guanine + Ribose 1-phosphate | cytosol | 2.4.2.1, 2.4.2.15 | A6744_RS04810 | -
Guanine aminohydrolase | H2O + H+ + Guanine -> NH3 + XAN | cytosol | 3.5.4.3 | A6744_RS13590 | -
hypoxanthine:NAD+ oxidoreductase | H2O + NAD + HYXN <-> NADH + H+ + XAN | cytosol | 1.17.1.4 | A6744_RS17660 | -
xanthine:NAD+ oxidoreductase | H2O + NAD + XAN -> NADH + H+ + Urate | cytosol | 1.1.1.204, 1.17.1.4 | A6744_RS17660 | -
Xanthosine:orthophosphate ribosyltransferase | Phosphate + Xanthosine <-> XAN + Ribose 1-phosphate | cytosol | 2.4.2.-, 2.4.2.1 | A6744_RS04810 | -
inosine:phosphate alpha-D-ribosyltransferase | Phosphate + Inosine <-> HYXN + Ribose 1-phosphate | cytosol | 2.4.2.1, 2.4.2.15 | A6744_RS04810 | -
Deoxyinosine:orthophosphate ribosyltransferase | Phosphate + Deoxyinosine <-> HYXN + deoxyribose-1-phosphate | cytosol | 2.4.2.1, 2.4.2.4 | A6744_RS04810 | -
1-(5-Phospho-D-ribosyl)-5-amino-4-imidazolecarboxylate carboxy-lyase | H+ + 5'-Phosphoribosyl-4-carboxy-5-aminoimidazole -> CO2 + AIR | cytosol | 4.1.1.21 | (A6744_RS10905 and A6744_RS10900) or A6744_RS10905 or A6744_RS10900 | -
2-(Formamido)-N1-(5-phosphoribosyl)acetamidine cyclo-ligase (ADP-forming) | ATP + 5'-Phosphoribosylformylglycinamidine <-> ADP + Phosphate + H+ + AIR | cytosol | 6.3.3.1 | A6744_RS02080 | -
rxn04457 | 5-Hydroxy-2-oxo-4-ureido-2,5-dihydro-1H-imidazole-5-carboxylate -> CO2 + (R)-Allantoin | cytosol | - | - | -
5-phosphoribosylamine:diphosphate phospho-alpha-D-ribosyltransferase (glutamate-amidating) | H2O + L-Glutamine + PRPP -> PPi + L-Glutamate + H+ + 5-Phosphoribosylamine | cytosol | 2.4.2.14 | A6744_RS16815 | -
5-Phospho-D-ribosylamine:glycine ligase (ADP-forming) | ATP + Glycine + 5-Phosphoribosylamine -> ADP + Phosphate + H+ + GAR | cytosol | 6.3.4.13 | A6744_RS14915 | -
10-Formyltetrahydrofolate:5'-phosphoribosylglycinamide formyltransferase | 10-Formyltetrahydrofolate + GAR <-> H+ + Tetrahydrofolate + N-Formyl-GAR | cytosol | 2.1.2.2 | A6744_RS13535 | -
10-Formyltetrahydrofolate:5'-phosphoribosyl-5-amino-4-imidazolecarboxamide formyltransferase | 10-Formyltetrahydrofolate + AICAR <-> Tetrahydrofolate + FAICAR | cytosol | 2.1.2.3 | A6744_RS01760 | -
IMP 1,2-hydrolase (decyclizing) | H2O + IMP <-> FAICAR | cytosol | 2.1.2.3, 3.5.4.10 | A6744_RS01760 | -
5'-Phosphoribosylformylglycinamide:L-glutamine amido-ligase (ADP-forming) | H2O + ATP + L-Glutamine + N-Formyl-GAR -> ADP + Phosphate + L-Glutamate + H+ + 5'-Phosphoribosylformylglycinamidine | cytosol | 6.3.5.3 | A6744_RS13910 | -
ATP:GDP phosphotransferase | ATP + GDP <-> ADP + GTP | cytosol | 2.7.4.6 | A6744_RS19805 | -
IMP:L-aspartate ligase (GDP-forming) | GTP + L-Aspartate + IMP -> Phosphate + GDP + 2 H+ + Adenylosuccinate | cytosol | 6.3.4.4 | A6744_RS19735 | -
N6-(1,2-dicarboxyethyl)AMP AMP-lyase (fumarate-forming) | Adenylosuccinate <-> AMP + Fumarate | cytosol | 4.3.2.2 | A6744_RS18185 | -
1-(5'-Phosphoribosyl)-5-amino-4-(N-succinocarboxamide)-imidazole AMP-lyase | SAICAR <-> H+ + Fumarate + AICAR | cytosol | 4.3.2.2 | A6744_RS18185 | -
P1,P4-bis(5'-adenosyl)-tetraphosphate nucleotidebisphosphohydrolase | H2O + AppppA -> 2 ADP | cytosol | 3.6.1.41 | A6744_RS03595 | -
ATP:(d)GMP phosphotransferase | ATP + H+ + dGMP <-> ADP + dGDP | cytosol | 2.7.4.12, 2.7.4.8 | A6744_RS15550 | -
ATP:dGDP phosphotransferase | ATP + dGDP <-> ADP + dGTP | cytosol | 2.7.4.6 | A6744_RS19805 | -
1-(5-Phosphoribosyl)-5-amino-4-carboxyimidazole:L-aspartate ligase (ADP-forming) | ATP + L-Aspartate + 5'-Phosphoribosyl-4-carboxy-5-aminoimidazole -> ADP + Phosphate + H+ + SAICAR | cytosol | 6.3.2.6 | A6744_RS10895 | -
ATP:IDP phosphotransferase | ATP + IDP <-> ADP + ITP | cytosol | 2.7.4.6 | A6744_RS19805 | -
ADPribose ribophosphohydrolase | H2O + ADPribose -> AMP + 2 H+ + ribose-5-phosphate | cytosol | 3.6.1.-, 3.6.1.13, 3.6.1.21 | A6744_RS20255 | -
2'-Deoxyadenosine 5'-diphosphate:oxidized-thioredoxin 2'-oxidoreductase | ADP + trdrd -> H2O + dADP + trdox | cytosol | 1.17.4.1 | A6744_RS03505 or A6744_RS03500 | -
ATP:dAMP phosphotransferase | ATP + H+ + dAMP <-> ADP + dADP | cytosol | 2.7.4.11, 2.7.4.3 | A6744_RS17915 | -
ATP:dADP phosphotransferase | ATP + dADP <-> ADP + dATP | cytosol | 2.7.4.6 | A6744_RS19805 | -
ATP:GTP 3'-diphosphotransferase | ATP + GTP <-> AMP + 2 H+ + Guanosine 5'-triphosphate,3'-diphosphate | cytosol | 2.7.6.5 | A6744_RS12525 or A6744_RS15540 | -
ATP diphosphate-lyase (cyclizing; 3',5'-cyclic-AMP-forming) | ATP -> PPi + H+ + cAMP | cytosol | 4.6.1.1 | A6744_RS09160 or A6744_RS09160 | -
IMP:NAD+ oxidoreductase | H2O + NAD + IMP <-> NADH + H+ + XMP | cytosol | 1.1.1.205 | A6744_RS13960 | -
Xanthosine-5'-phosphate:L-glutamine amido-ligase (AMP-forming) | H2O + ATP + L-Glutamine + XMP -> PPi + AMP + L-Glutamate + 3 H+ + GMP | cytosol | 6.3.5.2 | A6744_RS13965 | -
ATP:GMP phosphotransferase | ATP + H+ + GMP <-> ADP + GDP | cytosol | 2.7.4.8 | A6744_RS15550 | -
2'-Deoxyguanosine 5'-diphosphate:oxidized-thioredoxin 2'-oxidoreductase | GDP + trdrd -> H2O + dGDP + trdox | cytosol | 1.17.4.1 | A6744_RS03505 or A6744_RS03500 | -
Deoxyadenosine aminohydrolase | H2O + H+ + Deoxyadenosine -> NH3 + Deoxyinosine | cytosol | 3.5.4.4 | A6744_RS10285 | -
Adenosine aminohydrolase | H2O + H+ + Adenosine -> NH3 + Inosine | cytosol | 3.5.4.4 | A6744_RS10285 | -